One subsystem of iCN718 strain model 497978.4, a genome-scale metabolic model of Acinetobacter baumannii strain 497978.4: 14 reactions and 16 genes.

- GTP C10H12N5O14P3 + H2O => 2-Amino-4-hydroxy-6-(erythro-1,2,3-trihydroxypropyl)dihydropteridine triphosphate + Formate + H+ in the cytosol. GTP cyclohydrolase I (EC 3.5.4.16), encoded by ABAYE1113.
- 2-Amino-4-hydroxy-6-(erythro-1,2,3-trihydroxypropyl)dihydropteridine triphosphate => 6-Pyruvoyl-5,6,7,8-tetrahydropterin + Inorganic triphosphate in the cytosol. 6-pyruvoyltetrahydropterin synthase (EC 4.2.3.12), encoded by ABAYE2067.
- 2-Amino-4-hydroxy-6-(erythro-1,2,3-trihydroxypropyl)dihydropteridine triphosphate + 3 H2O <=> Dihydroneopterin + 2 H+ + 3 Phosphate in the cytosol. Alkaline phosphatase  Dihydroneopterin (EC 3.1.3.1), encoded by ABAYE0811.
- Dihydroneopterin <=> 2 Amino 4 hydroxy 6 hydroxymethyl 7 8 dihydropteridine C7H9N5O2 + Glycolaldehyde in the cytosol. Dihydroneopterin aldolase, encoded by ABAYE1417.
- 2 Amino 4 hydroxy 6 hydroxymethyl 7 8 dihydropteridine C7H9N5O2 + ATP C10H12N5O13P3 => 2 Amino 4 hydroxy 6 hydroxymethyl 7 8 dihydropteridine diphosphate C7H8N5O8P2 + AMP C10H12N5O7P + H+ in the cytosol. 2-amino-4-hydroxy-6-hydroxymethyldihydropteridine diphosphokinase, encoded by ABAYE1418 or ABAYE3176.
- 2 Amino 4 hydroxy 6 hydroxymethyl 7 8 dihydropteridine diphosphate C7H8N5O8P2 + 4-Aminobenzoate => Dihydropteroate in the cytosol. DHPSSS, encoded by ABAYE0807 or ABAYE3568 or ABAYE3612 or ABAYE3616.
- ATP C10H12N5O13P3 + Dihydropteroate + L-Glutamate => ADP C10H12N5O10P2 + 7,8-Dihydrofolate + H+ + Phosphate in the cytosol. Dihydrofolate synthase (EC 6.3.2.12, 6.3.2.17), encoded by ABAYE0615.
- 2 Amino 4 hydroxy 6 hydroxymethyl 7 8 dihydropteridine C7H9N5O2 + 4-Aminobenzoate => Dihydropteroate + H2O in the cytosol. Dihydropteroate synthase, encoded by ABAYE0807 or ABAYE3568 or ABAYE3612 or ABAYE3616.
- Dihydroneopterin monophosphate + H2O => Dihydroneopterin + Phosphate in the cytosol. Dihydroneopterin monophosphate dephosphorylase (EC 3.6.1, 3.6.1.-), encoded by ABAYE3429.
- Chorismate + L-Glutamine => 4-amino-4-deoxychorismate + L-Glutamate in the cytosol. 4-amino-4-deoxychorismate synthase (EC 2.6.1.85), encoded by ABAYE0931.
- 4-amino-4-deoxychorismate => 4-Aminobenzoate + H+ + Pyruvate in the cytosol. 4-aminobenzoate synthase (EC 4.1.3.38), encoded by ABAYE3129.
- Folate + H+ + NADH => 7,8-Dihydrofolate + NAD+ in the cytosol. Dihydrofolate:NAD+ oxidoreductase (EC 1.5.1.3), encoded by ABAYE3315 or ABAYE3644.
- Folate + 2 H+ + 2 NADH => 2 NAD+ + 5,6,7,8-Tetrahydrofolate in the cytosol. 5,6,7,8-Tetrahydrofolate:NAD+ oxidoreductase (EC 1.5.1.3), encoded by ABAYE3315 or ABAYE3644.
- Folate + 2 H+ + 2 NADPH => 2 NADP+ + 5,6,7,8-Tetrahydrofolate in the cytosol. 5,6,7,8-Tetrahydrofolate:NADP+ oxidoreductase (EC 1.5.1.3), encoded by ABAYE3315 or ABAYE3644.

Subsystem: Folate biosynthesis